Oleispira_sp_MAG_01_testmultiplegenomes (TheMEMOLab/SalmonMicrobialGenomeAtlas_SMGA): Histidine metabolism
Organism: an organism or community that the file does not name
10 reactions and 14 genes.
The model file names no subsystems; reactions are grouped by the subsystem or pathway that their identifiers have in BiGG, VMH, KEGG or MetaCyc, so a group may be only a fragment of its pathway.

1. 1 5 phospho D ribosyl ATP diphosphate phospho alpha D ribosyl transferase (R_rxn00789), EC 2.4.2.17
   ATP + 5-Phospho-alpha-D-ribose 1-diphosphate → H+ + Diphosphate + 1-(5-Phosphoribosyl)-ATP  (cytosol)
   Genes: Oleispira_sp._MAG_01__testmultiplegenomes.RAST.CDS.3204 or Oleispira_sp._MAG_01__testmultiplegenomes.RAST.CDS.2471

2. Phosphoribosyl ATP pyrophosphohydrolase (R_rxn02834), EC 3.6.1.31
   H2O + 1-(5-Phosphoribosyl)-ATP → 2 H+ + Diphosphate + 1-(5-Phosphoribosyl)-AMP  (cytosol)
   Genes: Oleispira_sp._MAG_01__testmultiplegenomes.RAST.CDS.3407

3. 1 5 phospho D ribosyl AMP 1 6 hydrolase (R_rxn02835), EC 3.5.4.19
   H2O + 1-(5-Phosphoribosyl)-AMP ⇌ 1-(5-Phosphoribosyl)-5-[(5-phosphoribosylamino)methylideneamino]imidazole-4-carboxamide  (cytosol)
   Genes: Oleispira_sp._MAG_01__testmultiplegenomes.RAST.CDS.3408

4. N 5 Phospho D ribosylformimino 5 amino 1 5 phospho D ribosyl 4 imidazolecarboxamide ketol isomerase (R_rxn03175), EC 5.3.1.16
   H+ + 1-(5-Phosphoribosyl)-5-[(5-phosphoribosylamino)methylideneamino]imidazole-4-carboxamide ⇌ 5-[(5-phospho-1-deoxyribulos-1-ylamino)methylideneamino]-1-(5-phosphoribosyl)imidazole-4-carboxamide  (cytosol)
   Genes: Oleispira_sp._MAG_01__testmultiplegenomes.RAST.CDS.386

5. R04558 (R_rxn03135), EC 2.4.2.-, 4.1.3.-, 4.3.2.10
   L-Glutamine + 5-[(5-phospho-1-deoxyribulos-1-ylamino)methylideneamino]-1-(5-phosphoribosyl)imidazole-4-carboxamide → 2 H+ + L-Glutamate + D-erythro-1-(Imidazol-4-yl)glycerol 3-phosphate + 5-Amino-1-(5-Phospho-D-ribosyl)imidazole-4-carboxamide  (cytosol)
   Genes: Oleispira_sp._MAG_01__testmultiplegenomes.RAST.CDS.1712 or Oleispira_sp._MAG_01__testmultiplegenomes.RAST.CDS.1711

6. D erythro 1 Imidazol 4 ylglycerol 3 phosphate hydro lyase (R_rxn02473), EC 4.2.1.19
   D-erythro-1-(Imidazol-4-yl)glycerol 3-phosphate → H2O + 3-(Imidazol-4-yl)-2-oxopropyl phosphate  (cytosol)
   Genes: Oleispira_sp._MAG_01__testmultiplegenomes.RAST.CDS.1713

7. 5 Amino 2 oxopentanoate 2 oxoglutarate aminotransferase (R_rxn02320), EC 2.6.1.9
   2-Oxoglutarate + L-Histidinol phosphate ⇌ L-Glutamate + 3-(Imidazol-4-yl)-2-oxopropyl phosphate  (cytosol)
   Genes: Oleispira_sp._MAG_01__testmultiplegenomes.RAST.CDS.801 and (Oleispira_sp._MAG_01__testmultiplegenomes.RAST.CDS.2473 or Oleispira_sp._MAG_01__testmultiplegenomes.RAST.CDS.576)

8. L Histidinol NAD plus oxidoreductase (R_rxn02159), EC 1.1.1.23
   NAD+ + L-Histidinol ⇌ H+ + NADH + histl_L  (cytosol)
   Genes: Oleispira_sp._MAG_01__testmultiplegenomes.RAST.CDS.2472

9. L histidinal NAD plus oxidoreductase (R_rxn00863), EC 1.1.1.23
   H2O + NAD+ + histl_L → 2 H+ + NADH + L-Histidine  (cytosol)
   Genes: Oleispira_sp._MAG_01__testmultiplegenomes.RAST.CDS.2472

10. Imidazole acetaldehyde NAD plus oxidoreductase (R_rxn02853), EC 1.2.1.3
   H2O + NAD+ + Imidazole-4-acetaldehyde → 2 H+ + NADH + Imidazole-4-acetate  (cytosol)
   Genes: Oleispira_sp._MAG_01__testmultiplegenomes.RAST.CDS.2196 or Oleispira_sp._MAG_01__testmultiplegenomes.RAST.CDS.980

Genes: Oleispira_sp._MAG_01__testmultiplegenomes.RAST.CDS.3204, Oleispira_sp._MAG_01__testmultiplegenomes.RAST.CDS.2471, Oleispira_sp._MAG_01__testmultiplegenomes.RAST.CDS.2472, Oleispira_sp._MAG_01__testmultiplegenomes.RAST.CDS.801, Oleispira_sp._MAG_01__testmultiplegenomes.RAST.CDS.2473, Oleispira_sp._MAG_01__testmultiplegenomes.RAST.CDS.576, Oleispira_sp._MAG_01__testmultiplegenomes.RAST.CDS.1713, Oleispira_sp._MAG_01__testmultiplegenomes.RAST.CDS.3407, Oleispira_sp._MAG_01__testmultiplegenomes.RAST.CDS.3408, Oleispira_sp._MAG_01__testmultiplegenomes.RAST.CDS.2196, Oleispira_sp._MAG_01__testmultiplegenomes.RAST.CDS.980, Oleispira_sp._MAG_01__testmultiplegenomes.RAST.CDS.1712, Oleispira_sp._MAG_01__testmultiplegenomes.RAST.CDS.1711, Oleispira_sp._MAG_01__testmultiplegenomes.RAST.CDS.386